iFF708 (Sophlechim/Modelagem-in-silico-de-plataformas-microbianas-em-escala-gen-mica): Sterol biosynthesis
Organism: Saccharomyces cerevisiae S288C
31 reactions and 21 genes.

1. Mevalonate kinase, EC 2.7.1.36
   GTP_C10H16N5O14P3 + (R)-mevalonate_C6H12O4 -> GDP_C10H15N5O11P2 + (R)-5-phosphomevalonate_C6H13O7P  (cytosol)
   Genes: ERG12

2. Phosphomevalonate kinase, EC 2.7.4.2
   ATP_C10H16N5O13P3 + (R)-5-phosphomevalonate_C6H13O7P -> (R)-5-diphosphomevalonate_C6H14O10P2 + ADP_C10H15N5O10P2  (cytosol)
   Genes: ERG8

3. Diphosphomevalonate decarboxylase, EC 4.1.1.33
   ATP_C10H16N5O13P3 + (R)-5-diphosphomevalonate_C6H14O10P2 -> phosphate_H3O4P + isopentenyl diphosphate_C5H12O7P2 + ADP_C10H15N5O10P2 + CO2_CO2  (cytosol)
   Genes: MVD1

4. Isopentenyl-diphosphate Delta-isomerase, EC 5.3.3.2
   isopentenyl diphosphate_C5H12O7P2 <-> dimethylallyl diphosphate_C5H12O7P2  (cytosol)
   Genes: IDI1

5. Dimethylallyltranstransferase, EC 2.5.1.1
   dimethylallyl diphosphate_C5H12O7P2 + isopentenyl diphosphate_C5H12O7P2 -> diphosphate_H4O7P2 + geranyl diphosphate_C10H20O7P2  (cytosol)
   Genes: ERG20

6. Geranyltranstransferase, EC 2.5.1.10
   isopentenyl diphosphate_C5H12O7P2 + geranyl diphosphate_C10H20O7P2 -> diphosphate_H4O7P2 + 2-trans,6-trans-farnesyl diphosphate_C15H28O7P2  (cytosol)
   Genes: ERG20

7. Squalene synthetase, EC 2.5.1.21
   NADPH_C21H30N7O17P3 + 2 2-trans,6-trans-farnesyl diphosphate_C15H28O7P2 -> 2 diphosphate_H4O7P2 + NADP(+)_C21H28N7O17P3 + squalene_C30H50  (cytosol)
   Genes: ERG9

8. 3-hydroxy-3-methylglutaryl-coenzyme A reductase 1, EC 1.1.1.34
   (R)-mevalonate_C6H12O4 + 2 NADP(+)_C21H28N7O17P3 + coenzyme A_C21H36N7O16P3S <-> (S)-3-hydroxy-3-methylglutaryl-CoA_C27H44N7O20P3S + 2 NADPH_C21H30N7O17P3  (cytosol)
   Genes: HMG1

9. 3-hydroxy-3-methylglutaryl-coenzyme A reductase 2, EC 1.1.1.34
   (R)-mevalonate_C6H12O4 + 2 NADP(+)_C21H28N7O17P3 + coenzyme A_C21H36N7O16P3S <-> (S)-3-hydroxy-3-methylglutaryl-CoA_C27H44N7O20P3S + 2 NADPH_C21H30N7O17P3  (cytosol)
   Genes: HMG2

10. Hydroxymethylglutaryl-CoA synthase, EC 2.3.3.10
   (S)-3-hydroxy-3-methylglutaryl-CoA_C27H44N7O20P3S + coenzyme A_C21H36N7O16P3S <-> acetyl-CoA_C23H38N7O17P3S + acetoacetyl-CoA_C25H40N7O18P3S  (cytosol)
   Genes: ERG13

11. 3-keto-steroid reductase, EC 1.1.1.270
   NADPH_C21H30N7O17P3 + intermediate zymosterol II -> zymosterol_C27H44O + NADP(+)_C21H28N7O17P3  (cytosol)
   Genes: ERG27

12. cholestenol delta-isomerase
   zymosterol_C27H44O + S-adenosyl-L-methionine_C15H22N6O5S -> ergosterol_C28H44O + S-adenosyl-L-homocysteine_C14H20N6O5S  (cytosol)

13. Sterol 24-C-methyltransferase, EC 2.1.1.41
   zymosterol_C27H44O + S-adenosyl-L-methionine_C15H22N6O5S -> fecosterol_C28H46O + S-adenosyl-L-homocysteine_C14H20N6O5S  (cytosol)
   Genes: ERG6

14. C-8 sterol isomerase, EC 5.-.-.-
   fecosterol_C28H46O -> episterol_C28H46O  (cytosol)
   Genes: ERG2

15. C-5 sterol desaturase, EC 1.3.3.-
   NADPH_C21H30N7O17P3 + episterol_C28H46O + oxygen -> NADP(+)_C21H28N7O17P3 + 5,7,24(28)-ergostatrienol_C28H45O  (cytosol)
   Genes: ERG3

16. Cytochrome P450 61, EC 1.14.14.-
   NADPH_C21H30N7O17P3 + 5,7,24(28)-ergostatrienol_C28H45O + oxygen -> NADP(+)_C21H28N7O17P3 + ergosta-5,7,22,24(28)-tetraen-3beta-ol_C28H42O  (cytosol)
   Genes: ERG5

17. Delta(24(24(1)))-sterol reductase, EC 1.3.1.71
   NADPH_C21H30N7O17P3 + ergosta-5,7,22,24(28)-tetraen-3beta-ol_C28H42O -> NADP(+)_C21H28N7O17P3 + ergosterol_C28H44O  (cytosol)
   Genes: ERG4

18. 3-keto-steroid reductase, EC 1.1.1.270
   intermediate methylzymosterol II + NADPH_C21H30N7O17P3 -> NADP(+)_C21H28N7O17P3 + 4alpha-methylzymosterol_C28H46O  (cytosol)
   Genes: ERG27

19. Hypothetical enzyme
   4 NADPH_C21H30N7O17P3 + NAD(+)_C21H27N7O14P2 + 3 oxygen + 4alpha-methylzymosterol_C28H46O -> zymosterol_C27H44O + 4 NADP(+)_C21H28N7O17P3 + NADH_C21H29N7O14P2 + CO2_CO2  (cytosol)

20. C-4 methylsterol oxidase, EC 1.14.13.72
   3 oxygen + 4alpha-methylzymosterol_C28H46O -> intermediate zymosterol I  (cytosol)
   Genes: ERG25

21. Sterol-4-alpha-carboxylate 3-dehydrogenase, decarboxylating, EC 1.1.1.170
   intermediate zymosterol I -> intermediate zymosterol II + CO2_CO2  (cytosol)
   Genes: ERG26

22. Hypothetical enzyme
   4 NADPH_C21H30N7O17P3 + NAD(+)_C21H27N7O14P2 + 3 oxygen + lanosterol_C30H50O -> 4 NADP(+)_C21H28N7O17P3 + NADH_C21H29N7O14P2 + CO2_CO2 + 4alpha-methylzymosterol_C28H46O  (cytosol)

23. C-14 sterol reductase, EC 1.3.1.70
   NADPH_C21H30N7O17P3 + 4,4-dimethylcholesta-8,14,24-trienol_C29H46O -> NADP(+)_C21H28N7O17P3 + 4,4-dimethylzymosterol_C29H48O  (cytosol)
   Genes: ERG24

24. C-4 methylsterol oxidase, EC 1.14.13.72
   3 oxygen + 4,4-dimethylzymosterol_C29H48O -> intermediate methylzymosterol I  (cytosol)
   Genes: ERG25

25. Sterol-4-alpha-carboxylate 3-dehydrogenase, decarboxylating, EC 1.1.1.170
   intermediate methylzymosterol I -> intermediate methylzymosterol II + CO2_CO2  (cytosol)
   Genes: ERG26

26. Squalene monooxygenase, EC 1.14.99.7
   NADPH_C21H30N7O17P3 + squalene_C30H50 + oxygen -> (S)-2,3-epoxysqualene_C30H50O + NADP(+)_C21H28N7O17P3  (cytosol)
   Genes: ERG1

27. Lanosterol synthase, EC 5.4.99.7
   (S)-2,3-epoxysqualene_C30H50O -> lanosterol_C30H50O  (cytosol)
   Genes: ERG7

28. Cytochrome P450 51, EC 1.14.13.70
   reduced flavoprotein + oxygen + lanosterol_C30H50O -> oxidized flavoprotein + 4,4-dimethylcholesta-8,14,24-trienol_C29H46O  (cytosol)
   Genes: ERG11

29. Mevalonate kinase, EC 2.7.1.36
   (R)-mevalonate_C6H12O4 + UTP_C9H15N2O15P3 -> UDP_C9H14N2O12P2 + (R)-5-phosphomevalonate_C6H13O7P  (cytosol)
   Genes: ERG12

30. Mevalonate kinase, EC 2.7.1.36
   (R)-mevalonate_C6H12O4 + ATP_C10H16N5O13P3 -> (R)-5-phosphomevalonate_C6H13O7P + ADP_C10H15N5O10P2  (cytosol)
   Genes: ERG12

31. Mevalonate kinase, EC 2.7.1.36
   CTP_C9H16N3O14P3 + (R)-mevalonate_C6H12O4 -> (R)-5-phosphomevalonate_C6H13O7P + CDP_C9H15N3O11P2  (cytosol)
   Genes: ERG12

Genes: HMG1, HMG2, ERG26, IDI1, ERG27, ERG20, ERG24, ERG13, ERG11, ERG12, MVD1, ERG25, ERG5, ERG6, ERG7, ERG8, ERG9, ERG1, ERG2, ERG3, ERG4